One subsystem of AGORA2 Escherichia coli APEC O78, a genome-scale metabolic model of Escherichia coli APEC O78, version 2.01: 30 reactions and 51 genes.

1. 2-dehydro-3-deoxy-D-pentonate aldolase
   2-Dehydro-3-deoxy-L-pentonate <-> glycolaldehyde + Pyruvate  (cytosol)
   Genes: WP_001198699.1

2. 2-Dehydro-3-deoxy-D-fuconate glycolaldehyde
   2-Dehydro-3-deoxy-D-fuconate <-> (R)-lactaldehyde + Pyruvate  (cytosol)
   Genes: WP_001198699.1

3. lacaldehyde reductase (R-propane-1,2-diol forming), EC 1.1.1.77
   H+ + (R)-lactaldehyde + NADH <-> (R)-propane-1,2-diol + NAD+  (cytosol)
   Genes: APECO78_RS18350 or WP_000013588.1

4. arabinose-5-phosphate isomerase, EC 5.3.1.13
   D-ribulose 5-phosphate(2-) <-> D-Arabinose 5-phosphate  (cytosol)
   Genes: APECO78_RS20615 or APECO78_RS18580

5. ATP:D-arabinose 5-phosphotransferase
   D-Arabinose + ATP <-> ADP + D-Arabinose 5-phosphate + H+  (cytosol)
   Genes: APECO78_RS23195

6. altronate hydrolase, EC 4.2.1.7
   D-Altronate -> 2-Dehydro-3-deoxy-D-gluconate + H2O  (cytosol)
   Genes: WP_001199376.1 or APECO78_RS20055

7. 2-dehydro-3-deoxygluconokinase, EC 2.7.1.178, 2.7.1.45
   2-Dehydro-3-deoxy-D-gluconate + ATP -> 2-Dehydro-3-deoxy-D-gluconate 6-phosphate + ADP + H+  (cytosol)
   Genes: APECO78_RS22270

8. 2-deoxy-D-gluconate 3-dehydrogenase
   2-Dehydro-3-deoxy-D-gluconate + NAD+ <-> 2,5-Diketo-3-deoxy-D-gluconate + H+ + NADH  (cytosol)
   Genes: WP_000603518.1 or APECO78_RS18575

9. L-arabinose isomerase, EC 5.3.1.4
   L-arabinose <-> L-Ribulose  (cytosol)
   Genes: (WP_000151734.1 or APECO78_RS03890) or (APECO78_RS14560 or APECO78_RS12350 or APECO78_RS14510 or WP_001170675.1)

10. 2-deoxy-D-gluconate 3-dehydrogenase
   2-Deoxy-D-gluconate + NAD+ <-> 3-Dehydro-2-deoxy-D-gluconate + H+ + NADH  (cytosol)
   Genes: APECO78_RS18575 or WP_000603518.1

11. D ribose aldose ketose isomerase
   D-ribose <-> D-ribulose  (cytosol)
   Genes: APECO78_RS10605

12. L-Galactono-1,4-lactone:oxygen 3-oxidoreductase
   L-Galactono-1,4-lactone + O2 <-> L-ascorbate + Hydrogen peroxide + H+  (cytosol)
   Genes: WP_000853959.1

13. D-Gluconate:NAD+ 5-oxidoreductase
   D-gluconate + NAD+ <-> 5-Dehydro-D-gluconate + H+ + NADH  (cytosol)
   Genes: WP_000998700.1

14. D-Galactono-1,4-lactone hydroxyacylhydrolase
   gamma-D-Galactonolactone + H2O <-> D-Galactonate + H+  (cytosol)
   Genes: WP_000635545.1

15. ATP:D-galacturonate 1-phosphotransferase
   ATP + D-Galacturonate <-> ADP + D-Galacturonate 1-phosphate  (cytosol)
   Genes: WP_001295424.1

16. glucuronate isomerase (D-glucuronate), EC 5.3.1.12
   D-glucuronate <-> D-Fructuronate  (cytosol)
   Genes: APECO78_RS20060 or WP_000187441.1

17. Mannonate oxidoreductase, EC 1.1.1.57
   D-Mannonate + NAD+ <-> D-Fructuronate + H+ + NADH  (cytosol)
   Genes: (APECO78_RS11960 or WP_000527753.1 or WP_000848216.1 or APECO78_RS02835) or WP_000208194.1

18. glucuronate isomerase (D-galacturonate), EC 5.3.1.12
   D-Galacturonate <-> D-Tagaturonate  (cytosol)
   Genes: WP_000187441.1 or APECO78_RS20060

19. tagaturonate reductase, EC 1.1.1.58
   D-Altronate + NAD+ <-> H+ + NADH + D-Tagaturonate  (cytosol)
   Genes: APECO78_RS11810 or WP_000854624.1

20. 3-keto-L-gulonate 6-phosphate decarboxylase, EC 4.1.1.85
   3-keto-L-gulonate-6-phosphate + H+ -> CO2 + L-Xylulose 5-phosphate  (cytosol)
   Genes: APECO78_RS01985

21. L-ribulose-5-phosphate 3-epimerase, EC 5.1.3.22, 5.-.-.-
   L-Ribulose 5-phosphate <-> L-Xylulose 5-phosphate  (cytosol)
   Genes: 1274814.3.389_37.peg or 1274814.3.4238_38.peg or 1274814.3.525_38.peg

22. D-mannonate hydrolyase, EC 4.2.1.8
   D-Mannonate -> 2-Dehydro-3-deoxy-D-gluconate + H2O  (cytosol)
   Genes: WP_000438591.1 or APECO78_RS02830

23. ATP:D-ribulose-5-phosphate 1-phosphotransferase, EC 2.7.1.19
   ATP + D-ribulose 5-phosphate(2-) <-> ADP + H+ + D-Ribulose 1,5-bisphosphate  (cytosol)
   Genes: WP_001274680.1 or APECO78_RS03505

24. L-ribulose-phosphate 4-epimerase, EC 5.1.3.4
   L-Ribulose 5-phosphate <-> D-xylulose 5-phosphate(2-)  (cytosol)
   Genes: WP_001170828.1 or WP_000888642.1 or APECO78_RS03885

25. Rhamnulokinase, EC 2.7.1.5
   ATP + L-xylulose <-> ADP + H+ + L-Xylulose 1-phosphate  (cytosol)
   Genes: WP_000144072.1 or APECO78_RS00270

26. UDP-glucose 4,6-hydro-lyase (UDP-4-dehydro-6-deoxy-D-glucose-forming)
   UDPglucose <-> H2O + UDP-4-dehydro-6-deoxy-D-glucose  (cytosol)
   Genes: APECO78_RS02830 or WP_000438591.1

27. UDPglucoseNAD+ oxidoreductase, EC 1.1.1.22
   H2O + 2 NAD+ + UDPglucose <-> 3 H+ + 2 NADH + UDP-D-glucuronate  (cytosol)
   Genes: WP_000704869.1 or APECO78_RS14460

28. xylose isomerase, EC 5.3.1.5
   aldehydo-D-xylose <-> D-xylulose  (cytosol)
   Genes: (APECO78_RS22495 or WP_001149581.1) or (WP_000789985.1 or APECO78_RS00985)

29. 3-Dehydro-L-gulonate:NAD+ 2-oxidoreductase, EC 1.1.1.130
   3-dehydro-L-gulonate + NADP+ <-> (4R,5S)-4,5,6-trihydroxy-2,3-dioxohexanoate + H+ + NADPH  (cytosol)
   Genes: APECO78_RS22550 or APECO78_RS22550

30. 2,3 dioxo-L-gulonate reductase, EC 1.1.1.-
   (4R,5S)-4,5,6-trihydroxy-2,3-dioxohexanoate + H+ + NADH -> 3-dehydro-L-gulonate + NAD+  (cytosol)
   Genes: APECO78_RS22550 or APECO78_RS22550

Subsystem: Pentose and glucuronate interconversions